phosphatidate biosynthesis (yeast) in an organism or community that the file does not name
Subsystem of Fischerella-sp-NIES-3754 (paromita98/RECONSTRUCTION-OF-GENOME-SCALE-METABOLIC-MODEL), a genome-scale metabolic model of an organism or community that the file does not name. It holds 18 reactions and 2 genes.

1. sn-Glycerol-3-phosphate:NAD+ 2-oxidoreductase (rxn00611_c0), EC 1.1.1.94
   H+ + NADH + Glycerone-phosphate -> NAD + Glycerol-3-phosphate  (cytosol)
   Genes: NZ_AP017305_1_1297045_1297950

2. Acyl-CoA:2-acyl-sn-glycerol-3-phosphate O-acyltransferase (rxn06141_c0), EC 2.3.1.51
   Acyl-CoA + 2-Acyl-sn-glycerol 3-phosphate -> H+ + CoA + 1,2-diacyl-sn-glycerol 3-phosphate  (cytosol)
   Genes: NZ_AP017305_1_261371_260706

3. 1-tetradecanoyl-sn-glycerol 3-phosphate O-acyltransferase (n-C12:0) (rxn08083_c0), EC 2.3.1.51
   H+ + Dodecanoyl-ACP + 1-dodecanoyl-sn-glycerol 3-phosphate -> ACP + 1,2-didodecanoyl-sn-glycerol 3-phosphate  (cytosol)
   Genes: NZ_AP017305_1_261371_260706

4. 1-tetradecanoyl-sn-glycerol 3-phosphate O-acyltransferase (n-C14:0) (rxn08084_c0), EC 2.3.1.51
   H+ + Myristoyl-ACP + 1-tetradecanoyl-sn-glycerol 3-phosphate <-> ACP + 1,2-ditetradecanoyl-sn-glycerol 3-phosphate  (cytosol)
   Genes: NZ_AP017305_1_261371_260706

5. 1-tetradec-7-enoyl-sn-glycerol 3-phosphate O-acyltransferase (n-C14:1) (rxn08085_c0), EC 2.3.1.51
   Tetradecenoyl-ACP + 1-tetradec-7-enoyl-sn-glycerol 3-phosphate -> ACP + 1,2-ditetradec-7-enoyl-sn-glycerol 3-phosphate  (cytosol)
   Genes: NZ_AP017305_1_261371_260706

6. 1-hexadecanoyl-sn-glycerol 3-phosphate O-acyltransferase (n-C16:0) (rxn08086_c0), EC 2.3.1.51
   Palmitoyl-ACP + 1-hexadecanoyl-sn-glycerol 3-phosphate -> ACP + 1,2-dihexadecanoyl-sn-glycerol 3-phosphate  (cytosol)
   Genes: NZ_AP017305_1_261371_260706

7. 1-hexadec-7-enoyl-sn-glycerol 3-phosphate O-acyltransferase (n-C16:1) (rxn08087_c0), EC 2.3.1.51
   Hexadecenoyl-ACP + 1-hexadec-9-enoyl-sn-glycerol 3-phosphate -> ACP + 1,2-dihexadec-9-enoyl-sn-glycerol 3-phosphate  (cytosol)
   Genes: NZ_AP017305_1_261371_260706

8. 1-octadecanoyl-sn-glycerol 3-phosphate O-acyltransferase (n-C18:0) (rxn08088_c0), EC 2.3.1.51
   H+ + Octadecanoyl-ACP + 1-octadecanoyl-sn-glycerol 3-phosphate -> ACP + 1,2-dioctadecanoyl-sn-glycerol 3-phosphate  (cytosol)
   Genes: NZ_AP017305_1_261371_260706

9. 1-octadec-7-enoyl-sn-glycerol 3-phosphate O-acyltransferase (n-C18:1) (rxn08089_c0), EC 2.3.1.51
   Octadecenoyl-ACP + 1-octadec-11-enoyl-sn-glycerol 3-phosphate -> ACP + 1,2-dioctadec-11-enoyl-sn-glycerol 3-phosphate  (cytosol)
   Genes: NZ_AP017305_1_261371_260706

10. palmitoyl-1-acylglycerol-3-phosphate O-acyltransferase (rxn10211_c0), EC 2.3.1.51
   Palmitoyl-CoA + 1-hexadecanoyl-sn-glycerol 3-phosphate -> CoA + 1,2-dihexadecanoyl-sn-glycerol 3-phosphate  (cytosol)
   Genes: NZ_AP017305_1_261371_260706

11. myristoyl-1-acylglycerol-3-phosphate O-acyltransferase (rxn10212_c0), EC 2.3.1.51
   H+ + Myristoyl-CoA + 1-tetradecanoyl-sn-glycerol 3-phosphate -> CoA + 1,2-ditetradecanoyl-sn-glycerol 3-phosphate  (cytosol)
   Genes: NZ_AP017305_1_261371_260706

12. stearoyl-1-acylglycerol-3-phosphate O-acyltransferase (rxn10213_c0), EC 2.3.1.51
   H+ + strcoa + 1-octadecanoyl-sn-glycerol 3-phosphate -> CoA + 1,2-dioctadecanoyl-sn-glycerol 3-phosphate  (cytosol)
   Genes: NZ_AP017305_1_261371_260706

13. isoheptadecanoyl-1-acylglycerol-3-phosphate O-acyltransferase (rxn10214_c0), EC 2.3.1.51
   fa11coa + 1-isoheptadecanoyl-sn-glycerol 3-phosphate -> H+ + CoA + 1,2-diisoheptadecanoyl-sn-glycerol 3-phosphate  (cytosol)
   Genes: NZ_AP017305_1_261371_260706

14. anteisoheptadecanoyl-1-acylglycerol-3-phosphate O-acyltransferase (rxn10215_c0), EC 2.3.1.51
   fa12coa + 1-anteisoheptadecanoyl-sn-glycerol 3-phosphate -> H+ + CoA + 1,2-dianteisoheptadecanoyl-sn-glycerol 3-phosphate  (cytosol)
   Genes: NZ_AP017305_1_261371_260706

15. isotetradecanoyl-1-acylglycerol-3-phosphate O-acyltransferase (rxn10216_c0), EC 2.3.1.51
   fa1coa + 1-isotetradecanoyl-sn-glycerol 3-phosphate -> H+ + CoA + 1,2-diisotetradecanoyl-sn-glycerol 3-phosphate  (cytosol)
   Genes: NZ_AP017305_1_261371_260706

16. isopentadecanoyl-1-acylglycerol-3-phosphate O-acyltransferase (rxn10217_c0), EC 2.3.1.51
   fa3coa + 1-isopentadecanoyl-sn-glycerol 3-phosphate -> H+ + CoA + 1,2-diisopentadecanoyl-sn-glycerol 3-phosphate  (cytosol)
   Genes: NZ_AP017305_1_261371_260706

17. anteisopentadecanoyl-1-acylglycerol-3-phosphate O-acyltransferase (rxn10218_c0), EC 2.3.1.51
   fa4coa + 1-anteisopentadecanoyl-sn-glycerol 3-phosphate -> H+ + CoA + 1,2-dianteisopentadecanoyl-sn-glycerol 3-phosphate  (cytosol)
   Genes: NZ_AP017305_1_261371_260706

18. isohexadecanoyl-1-acylglycerol-3-phosphate O-acyltransferase (rxn10219_c0), EC 2.3.1.51
   fa6coa + 1-isohexadecanoyl-sn-glycerol 3-phosphate -> H+ + CoA + 1,2-diisohexadecanoyl-sn-glycerol 3-phosphate  (cytosol)
   Genes: NZ_AP017305_1_261371_260706

Genes: NZ_AP017305_1_1297045_1297950, NZ_AP017305_1_261371_260706